Pathway: Polyketide sugar unit biosynthesis - Lactococcus lactis subsp. cremoris A76
KEGG pathway llr00523
Organism: Lactococcus lactis subsp. cremoris A76 (Prokaryotes > Bacteria > Bacilli > Lactococcus)
Derived from the reference map by orthology, which does not show that the pathway is active here.
Class: Metabolism > Metabolism of terpenoids and polyketides

## dTDP-L-Rha biosynthesis, Glc-1P => dTDP-L-Rha (module M00793, complete in this genome)
Step 1: D-Glucose 1-phosphate => dTDP-glucose. dTTP + D-Glucose 1-phosphate <=> Diphosphate + dTDP-glucose (R02328, EC 2.7.7.24). Catalysed by glucose-1-phosphate thymidylyltransferase: llh_1195.
Step 2: dTDP-glucose => dTDP-4-oxo-6-deoxy-D-glucose. dTDP-glucose <=> dTDP-4-oxo-6-deoxy-D-glucose + H2O (R06513, EC 4.2.1.46). Catalysed by dTDP-glucose 4,6-dehydratase: llh_1215.
Step 3: dTDP-4-oxo-6-deoxy-D-glucose <=> dTDP-4-dehydro-beta-L-rhamnose (R06514, EC 5.1.3.13). Catalysed by dTDP-4-dehydrorhamnose 3,5-epimerase: llh_1205.
Step 4: dTDP-4-dehydro-beta-L-rhamnose => dTDP-L-rhamnose. dTDP-L-rhamnose + NADP+ <=> dTDP-4-dehydro-beta-L-rhamnose + NADPH + H+ (R02777, EC 1.1.1.133). Catalysed by dTDP-4-dehydrorhamnose reductase: llh_1235.

## Modules complete in this genome
- dTDP-L-Rha biosynthesis, Glc-1P => dTDP-L-Rha (M00793)
